A KEGG organism pathway
Organism: Azotobacter vinelandii CA (Prokaryotes > Bacteria > other Gammaproteobacteria > Azotobacter)
The steps and any description are KEGG's general ones. This genome's genes are matched to them by orthology.

[Genes]
  mfd (AvCA_14570): transcription-repair coupling factor [K03723; EC 5.6.2.4]
  uvrA (AvCA_06520): excinuclease ABC subunit A [K03701]
  uvrB (AvCA_20100): excinuclease ABC subunit B [K03702]
  uvrC (AvCA_25040): excinuclease ABC subunit C [K03703]
  uvrD (AvCA_00520): DNA-dependent helicase II [K03657; EC 5.6.2.4]
  polA (AvCA_00630): DNA polymerase I [K02335; EC 2.7.7.7]
  ligB (AvCA_03590): NAD-dependent DNA ligase LigB [K01972; EC 6.5.1.2]
  ligA (AvCA_30290): NAD-dependent DNA ligase LigA [K01972; EC 6.5.1.2]

This pathway is Nucleotide excision repair - Azotobacter vinelandii CA.
KEGG pathway avl03420
Class: Genetic Information Processing > Replication and repair
